# Nitrotoluene degradation - Francisella hispaniensis FSC454
KEGG pathway fhi00633
Organism: Francisella hispaniensis FSC454 (Prokaryotes > Bacteria > other Gammaproteobacteria > Francisella)
Genes are placed on KEGG's reference pathway by orthology. The organism may not use every step.
Class: Metabolism > Xenobiotics biodegradation and metabolism

Reactions:
Trinitrotoluene => 4-Hydroxylamino-2,6-dinitrotoluene. Trinitrotoluene + 2 NADPH + 2 H+ <=> 4-Hydroxylamino-2,6-dinitrotoluene + 2 NADP+ + H2O (R08014, EC 1.-.-.-). Catalysed by nitroreductase / dihydropteridine reductase: FSC454_01020.
Trinitrotoluene => 4-Hydroxylamino-2,6-dinitrotoluene. Trinitrotoluene + 2 NADH + 2 H+ <=> 4-Hydroxylamino-2,6-dinitrotoluene + 2 NAD+ + H2O (R08017, EC 1.-.-.-). Catalysed by nitroreductase / dihydropteridine reductase: FSC454_01020.
Trinitrotoluene => 2-Hydroxylamino-4,6-dinitrotoluene. Trinitrotoluene + 2 NADH + 2 H+ <=> 2-Hydroxylamino-4,6-dinitrotoluene + 2 NAD+ + H2O (R08042, EC 1.-.-.-). Catalysed by nitroreductase / dihydropteridine reductase: FSC454_01020.
